Organism: Homo sapiens
Category: Metabolic

Description:
A triglyceride (TG, triacylglycerol, TAG, or triacylglyceride) is an ester derived from glycerol and three fatty acids. Triglycerides are the main constituents of body fat in humans and other animals, as well as vegetable fat. They are also present in the blood to enable the bidirectional transference of adipose fat and blood glucose from the liver, and are a major component of human skin oils. (Wikipedia) De novo biosynthesis of triglycerides is also known as the phosphatidic acid pathway, and it is mainly associated with the liver and adipose tissue. All membrane-localized enzymes are coloured dark green in the image. First, dihydroxyacetone phosphate (or glycerone phosphate) from glycolysis is used by the cytosolic enzyme glycerol-3-phosphate dehydrogenase [NAD(+)] to synthesize sn-glycerol 3-phosphate. Second, the mitochondrial outer membrane enzyme glycerol-3-phosphate acyltransferase esterifies an acyl-group to the sn-1 position of sn-glycerol 3-phosphate to form 1-acyl-sn-glycerol 3-phosphate (lysophosphatidic acid or LPA). The next three steps are localized to the endoplasmic reticulum membrane. The enzyme 1-acyl-sn-glycerol-3-phosphate acyltransferase converts LPA into phosphatidic acid (1,2-diacyl-sn-glycerol 3-phosphate) by esterifying an acyl-group to the sn-2 position of the glycerol backbone. Next, magnesium-dependent phosphatidate phosphatase catalyzes the conversion of phosphatidic acid into diacylglycerol. Last, the enzyme diacylglycerol O-acyltransferase synthesizes triacylglycerol from diacylglycerol and a fatty acyl-CoA.

Reactions and transport:
1. NADH + Dihydroxyacetone phosphate + Hydrogen Ion => NAD + Glycerol 3-phosphate; catalyst: Glycerol-3-phosphate dehydrogenase [NAD(+)], cytoplasmic (GPD1)
2. Tetracosanoyl-CoA + Glycerol 3-phosphate => Coenzyme A + LPA(24:0/0:0); catalyst: Glycerol-3-phosphate acyltransferase 1, mitochondrial (GPAM)
3. Nervonoyl-CoA + LPA(24:0/0:0) => Coenzyme A + PA(24:0/24:1(15Z)); catalyst: 1-acyl-sn-glycerol-3-phosphate acyltransferase alpha (AGPAT1)
4. PA(24:0/24:1(15Z)) + Water => DG(24:0/24:1(15Z)/0:0) + Phosphate; catalyst: Phosphatidate phosphatase LPIN1 (LPIN1)
5. Osbondoyl-CoA + DG(24:0/24:1(15Z)/0:0) => Coenzyme A + TG(24:0/24:1(15Z)/22:5(4Z,7Z,10Z,13Z,16Z)); catalyst: Diacylglycerol O-acyltransferase 1 (DGAT1)

Linked pathways:
Glycolysis via Dihydroxyacetone phosphate

Proteins:
Glycerol-3-phosphate acyltransferase 1, mitochondrial (GPAM, Q9HCL2); Glycerol-3-phosphate dehydrogenase [NAD(+)], cytoplasmic (GPD1, P21695); 1-acyl-sn-glycerol-3-phosphate acyltransferase alpha (AGPAT1, Q99943); Diacylglycerol O-acyltransferase 1 (DGAT1, O75907); Phosphatidate phosphatase LPIN1 (LPIN1, Q14693)

Metabolites:
Coenzyme A; DG(24:0/24:1(15Z)/0:0); Dihydroxyacetone phosphate; Glycerol 3-phosphate; Hydrogen Ion; LPA(24:0/0:0); NAD; NADH; Nervonoyl-CoA; Osbondoyl-CoA; PA(24:0/24:1(15Z)); Phosphate; TG(24:0/24:1(15Z)/22:5(4Z,7Z,10Z,13Z,16Z)); Tetracosanoyl-CoA; Water

References:
PMID 18238778, PMID 21873652, PMID 16214399, PMID 8944226, PMID 24549054, PMID 7772607, PMID 14702039, PMID 17974005

Pathway: De Novo Triacylglycerol Biosynthesis TG(24:0/24:1(15Z)/22:5(4Z,7Z,10Z,13Z,16Z)) (SMP0020380, PW021255)